# Efferocytosis - Pseudomonas sp. JY-Q
KEGG pathway psjy04148
Organism: Pseudomonas sp. JY-Q (Prokaryotes > Bacteria > other Gammaproteobacteria > Pseudomonas)
Projected from a reference pathway through KEGG orthologs, so not all of it need apply to this organism.
Class: Cellular Processes > Transport and catabolism

Genes
AA098_23125: ornithine decarboxylase [K01581; EC 4.1.1.17]
AA098_05160: ubiquinol-cytochrome
